397 (emmaatlls/git_repository_emma): Alternate Carbon and Nitrogen source, Nucleotide Metabolism
Organism: an organism or community that the file does not name
6 reactions and 6 genes.
The model file names no subsystems; reactions are grouped by the subsystem or pathway that their identifiers have in BiGG, VMH, KEGG or MetaCyc, so a group may be only a fragment of its pathway.

- 3-Ureidoisobutyrate + H2O + 2 H+ → L-3-Amino-isobutanoate + CO2 + Ammonium in the cytosol. Beta ureidopropionase, encoded by NHOLFE_03207 or NHOLFE_04581.
- H2O + O2 + Urate → 5-Hydroxyisourate + Hydrogen peroxide + H+ in the cytosol. Urate oxidase (EC 1.7.3.3), encoded by NHOLFE_03416.
- 5-Hydroxyisourate + H2O ⇌ 5-Hydroxy-2-oxo-4-ureido-2,5-dihydro-1H-imidazole-5-carboxylate in the cytosol. Hydroxyisourate hydrolase (EC 3.5.2.17), encoded by NHOLFE_02510.
- 5-Hydroxy-2-oxo-4-ureido-2,5-dihydro-1H-imidazole-5-carboxylate + H+ → Allantoin + CO2 in the cytosol. 5-Hydroxy-2-oxo-4-ureido-2,5-dihydro-1H-imidazole-5-carboxylate decarboxylase, spontaneous, encoded by NHOLFE_02508.
- Allantoin (alltn__R_c) ⇌ Allantoin (alltn_c) in the cytosol. Allantoin racemase, encoded by NHOLFE_05127.
- 5-Hydroxy-2-oxo-4-ureido-2,5-dihydro-1H-imidazole-5-carboxylate + H+ → Allantoin + CO2 in the cytosol. 2 oxo 4 hydroxy 4 carboxy 5 ureidoimidazoline decarboxylase  alltn R producing, spontaneous (no gene).